Inositol phosphate metabolism in Thermomonospora curvata DSM 43183
Subsystem of KBase model GCF_000024385.1, a genome-scale metabolic model of Thermomonospora curvata DSM 43183. It holds 3 reactions and 4 genes.
The model file names no subsystems; reactions are grouped by the subsystem or pathway that their identifiers have in BiGG, VMH, KEGG or MetaCyc, so a group may be only a fragment of its pathway.

1. 1D-myo-Inositol 1-phosphate phosphohydrolase (rxn00881_c0), EC 3.1.3.25
   H2O + Inositol 1-phosphate → Phosphate + L-Inositol  (cytosol)
   Genes: TCUR_RS08350 and TCUR_RS04380 and TCUR_RS01080

2. myo-Inositol-1-phosphate synthase (rxn00609_c0)
   Inositol 1-phosphate ⇌ D-glucose-6-phosphate  (cytosol)
   Genes: TCUR_RS24300

3. 1D-myo-Inositol 4-phosphate phosphohydrolase (rxn00882_c0), EC 3.1.3.25
   H2O + Inositol 4-phosphate → Phosphate + L-Inositol  (cytosol)
   Genes: TCUR_RS08350 and TCUR_RS04380 and TCUR_RS01080

Genes: TCUR_RS08350, TCUR_RS04380, TCUR_RS01080, TCUR_RS24300